Pathway: Porphyrin metabolism - Escherichia coli K-12 MG1655
KEGG pathway eco00860
Organism: Escherichia coli K-12 MG1655 (Prokaryotes > Bacteria > Enterobacteria > Escherichia)
Class: Metabolism > Metabolism of cofactors and vitamins

Porphyrins are a group of chemical compounds with the backbone ring structure consisting of four linked pyrrole units. Metal complexes of porphyrins, as well as those of corrinoids with the one-carbon shorter ring structure, play important biological roles. They include iron-containing heme, magnesium-containing chlorophyll, nickel-containing coenzyme F430 and cobalt-containing cobamide (such as vitamin B12 coenzyme) as shown in this map.

Heme biosynthesis, plants and bacteria, glutamate => heme (module M00121, complete in this genome)
Step 1: L-Glutamate => L-Glutamyl-tRNA(Glu). tRNA(Glu) + L-Glutamate + ATP <=> L-Glutamyl-tRNA(Glu) + Diphosphate + AMP (R05578, EC 6.1.1.17). Catalysed by glutamyl-tRNA synthetase: gltX (b2400).
Step 2: L-Glutamyl-tRNA(Glu) => (S)-4-Amino-5-oxopentanoate. L-Glutamyl-tRNA(Glu) + NADPH + H+ <=> (S)-4-Amino-5-oxopentanoate + tRNA(Glu) + NADP+ (R04109, EC 1.2.1.70). Catalysed by glutamyl-tRNA reductase: hemA (b1210).
Step 3: (S)-4-Amino-5-oxopentanoate => 5-Aminolevulinate. 5-Aminolevulinate <=> (S)-4-Amino-5-oxopentanoate (R02272, EC 5.4.3.8). Catalysed by glutamate-1-semialdehyde 2,1-aminomutase: hemL (b0154).
Step 4: 5-Aminolevulinate => Porphobilinogen. 2 5-Aminolevulinate <=> Porphobilinogen + 2 H2O (R00036, EC 4.2.1.24). Catalysed by porphobilinogen synthase: hemB (b0369).
Step 5: Porphobilinogen => Hydroxymethylbilane. 4 Porphobilinogen + H2O <=> Hydroxymethylbilane + 4 Ammonia (R00084, EC 2.5.1.61). Catalysed by hydroxymethylbilane synthase: hemC (b3805).
Step 6: Hydroxymethylbilane => Uroporphyrinogen III. Hydroxymethylbilane <=> Uroporphyrinogen III + H2O (R03165, EC 4.2.1.75). Catalysed by uroporphyrinogen-III synthase: hemD (b3804).
Step 7: Uroporphyrinogen III => Coproporphyrinogen III. Uroporphyrinogen III <=> Coproporphyrinogen III + 4 CO2 (R03197, EC 4.1.1.37). Catalysed by uroporphyrinogen decarboxylase: hemE (b3997).
Step 8: Coproporphyrinogen III => Protoporphyrinogen IX. Coproporphyrinogen III + Oxygen <=> Protoporphyrinogen IX + 2 CO2 + 2 H2O (R03220, EC 1.3.3.3). Catalysed by coproporphyrinogen III oxidase: hemF (b2436). Alternatively: Coproporphyrinogen III + 2 S-Adenosyl-L-methionine <=> Protoporphyrinogen IX + 2 CO2 + 2 L-Methionine + 2 5'-Deoxyadenosine (R06895, EC 1.3.98.3). Catalysed by oxygen-independent coproporphyrinogen III oxidase: hemN (b3867).
Step 9: Protoporphyrinogen IX => Protoporphyrin. Protoporphyrinogen IX + 3 Quinone <=> Protoporphyrin + 3 Hydroquinone (R09489, EC 1.3.5.3). Catalysed by menaquinone-dependent protoporphyrinogen oxidase: hemG (b3850).
Step 10: Protoporphyrin => Heme. Protoporphyrin + Fe2+ <=> Heme + 2 H+ (R00310, EC 4.98.1.1). Catalysed by protoporphyrin/coproporphyrin ferrochelatase: hemH (b0475).

Siroheme biosynthesis, glutamyl-tRNA => siroheme (module M00846, complete in this genome)
Step 1: L-Glutamyl-tRNA(Glu) => (S)-4-Amino-5-oxopentanoate. Reaction R04109 (hemA), as in step 2 of module M00121.
Step 2: (S)-4-Amino-5-oxopentanoate => 5-Aminolevulinate. Reaction R02272 (hemL), as in step 3 of module M00121.
Step 3: 5-Aminolevulinate => Porphobilinogen. Reaction R00036 (hemB), as in step 4 of module M00121.
Step 4: Porphobilinogen => Hydroxymethylbilane. Reaction R00084 (hemC), as in step 5 of module M00121.
Step 5: Hydroxymethylbilane => Uroporphyrinogen III. Reaction R03165 (hemD), as in step 6 of module M00121.
Step 6: Uroporphyrinogen III => Precorrin 2. 2 S-Adenosyl-L-methionine + Uroporphyrinogen III <=> 2 S-Adenosyl-L-homocysteine + Precorrin 2 (R03194, EC 2.1.1.107). Catalysed by uroporphyrin-III C-methyltransferase / precorrin-2 dehydrogenase / sirohydrochlorin ferrochelatase: cysG (b3368); uroporphyrin-III C-methyltransferase: hemX (b3803).
Step 7: Precorrin 2 => Sirohydrochlorin. Precorrin 2 + NAD+ <=> Sirohydrochlorin + NADH + H+ (R03947, EC 1.3.1.76). Catalysed by uroporphyrin-III C-methyltransferase / precorrin-2 dehydrogenase / sirohydrochlorin ferrochelatase: cysG.
Step 8: Sirohydrochlorin => Siroheme. Siroheme + 2 H+ <=> Fe2+ + Sirohydrochlorin (R02864, EC 4.99.1.4). Catalysed by uroporphyrin-III C-methyltransferase / precorrin-2 dehydrogenase / sirohydrochlorin ferrochelatase: cysG.

Cobalamin biosynthesis, cobyrinate a,c-diamide => cobalamin (module M00122, partly present)
Step 1: Cob(II)yrinate a,c diamide => Adenosyl cobyrinate a,c diamide. 2 ATP + 2 Cob(II)yrinate a,c diamide + [Reduced NADPH---hemoprotein reductase] <=> 2 Triphosphate + 2 Adenosyl cobyrinate a,c diamide + [Oxidized NADPH---hemoprotein reductase] (R12184, EC 2.5.1.17). Catalysed by cob(I)alamin adenosyltransferase: btuR (b1270).
Step 2: Adenosyl cobyrinate a,c diamide => Adenosyl cobyrinate hexaamide. Reaction R05225. No gene is listed for this step.
Step 3: Adenosyl cobyrinate hexaamide => Adenosyl cobinamide. Reaction R07302. No gene is listed for this step.
Step 4: Adenosyl cobinamide => Adenosyl cobinamide phosphate. Adenosyl cobinamide + ATP <=> Adenosyl cobinamide phosphate + ADP (R05221, EC 2.7.1.156). Catalysed by adenosylcobinamide kinase / adenosylcobinamide-phosphate guanylyltransferase: cobU (b1993). Alternatively: Adenosyl cobinamide + GTP <=> Adenosyl cobinamide phosphate + GDP (R06558, EC 2.7.1.156). Catalysed by adenosylcobinamide kinase / adenosylcobinamide-phosphate guanylyltransferase: cobU.
Step 5: Adenosyl cobinamide phosphate => Adenosine-GDP-cobinamide. Adenosyl cobinamide phosphate + GTP <=> Adenosine-GDP-cobinamide + Diphosphate (R05222, EC 2.7.7.62). Catalysed by adenosylcobinamide kinase / adenosylcobinamide-phosphate guanylyltransferase: cobU.
Step 6: New starting compound: Dimethylbenzimidazole => N1-(5-Phospho-alpha-D-ribosyl)-5,6-dimethylbenzimidazole. Nicotinate D-ribonucleotide + Dimethylbenzimidazole <=> Nicotinate + N1-(5-Phospho-alpha-D-ribosyl)-5,6-dimethylbenzimidazole + H+ (R04148, EC 2.4.2.21). Catalysed by nicotinate-nucleotide--dimethylbenzimidazole phosphoribosyltransferase: cobT (b1991).
Step 7: N1-(5-Phospho-alpha-D-ribosyl)-5,6-dimethylbenzimidazole => alpha-Ribazole. N1-(5-Phospho-alpha-D-ribosyl)-5,6-dimethylbenzimidazole + H2O <=> alpha-Ribazole + Orthophosphate (R04594, EC 3.1.3.73). Catalysed by alpha-ribazole phosphatase: cobC (b0638).
Step 8: Adenosine-GDP-cobinamide + alpha-Ribazole => Cobamide coenzyme. Cobamide coenzyme + GMP <=> Adenosine-GDP-cobinamide + alpha-Ribazole (R05223, EC 2.7.8.26). Catalysed by adenosylcobinamide-GDP ribazoletransferase: cobS (b1992).

Further reactions
- Coproporphyrin III => Fe-coproporphyrin III. Fe-coproporphyrin III + 2 H+ <=> Coproporphyrin III + Fe2+ (R11329, EC 4.99.1.9). Catalysed by protoporphyrin/coproporphyrin ferrochelatase: hemH.
- Cob(I)yrinate a,c diamide => Adenosyl cobyrinate a,c diamide. Cob(I)yrinate a,c diamide + ATP <=> Adenosyl cobyrinate a,c diamide + Triphosphate (R05220, EC 2.5.1.17). Catalysed by cob(I)alamin adenosyltransferase: btuR.
- Uroporphyrinogen I => Coproporphyrinogen I. Uroporphyrinogen I <=> Coproporphyrinogen I + 4 CO2 (R04972, EC 4.1.1.37). Catalysed by uroporphyrinogen decarboxylase: hemE.
- Fe2+ => Fe3+. Oxygen + 4 Fe2+ + 4 H+ <=> 4 Fe3+ + 2 H2O (R00078, EC 1.16.3.1). Catalysed by bacterioferritin: bfr (b3336).
- Bilirubin beta-diglucuronide => D-Urobilinogen. Bilirubin beta-diglucuronide + 2 H2O + 3 Reduced acceptor <=> D-Urobilinogen + 2 D-Glucuronate + 3 Acceptor (R04979, EC 3.2.1.31). Catalysed by beta-glucuronidase: uidA (b1617).
- Heme => Heme O. Heme + H2O + trans,trans-Farnesyl diphosphate <=> Heme O + Diphosphate (R07411, EC 2.5.1.141). Catalysed by heme o synthase: cyoE (b0428).
- Cob(I)alamin => Cobamide coenzyme. ATP + Cob(I)alamin <=> Triphosphate + Cobamide coenzyme (R01492, EC 2.5.1.154, 2.5.1.17). Catalysed by ethanolamine utilization cobalamin adenosyltransferase: eutT (b2459); cob(I)alamin adenosyltransferase: btuR.
- Cobinamide => Adenosyl cobinamide. ATP + Cobinamide <=> Triphosphate + Adenosyl cobinamide (R07268, EC 2.5.1.17). Catalysed by cob(I)alamin adenosyltransferase: btuR.

Compounds on the reference map, across all species
L-Glutamate; Heme; Glycine; L-Threonine; Cobamide coenzyme; 5-Aminolevulinate; Bilirubin; Biliverdin; Cytochrome c; Cob(II)alamin; Siroheme; Cob(I)alamin; Porphobilinogen; Aquacob(III)alamin; Hydroxymethylbilane; Uroporphyrinogen III; Protoporphyrinogen IX; Hemoglobin; Chlorophyllide; Protoporphyrin; Precorrin 2; Uroporphyrin III; 4,5-Dioxopentanoate; Cyanocobalamin; Protochlorophyllide; L-Glutamyl-tRNA(Glu); Transferrin[Fe(II)]2; Dimethylbenzimidazole; Transferrin[Fe(III)]2; (R)-1-Aminopropan-2-ol; Coproporphyrinogen III; Aminoimidazole ribotide; Magnesium protoporphyrin; (S)-4-Amino-5-oxopentanoate; D-1-Aminopropan-2-ol O-phosphate; Magnesium protoporphyrin monomethyl ester; N1-(5-Phospho-alpha-D-ribosyl)-5,6-dimethylbenzimidazole; Chlorophyll a; Chlorophyll b; Uroporphyrinogen I; Uroporphyrin I; Coproporphyrinogen I; Coproporphyrin I; Coproporphyrin III; Precorrin 3A; Cobyrinate; Cobinamide; alpha-Ribazole; Coenzyme F430; Sirohydrochlorin; Apoferritin; Apotransferrin; Oxyhemoglobin; Myoglobin; Cytochrome a; Catalase; Peroxidase; (3Z)-Phycocyanobilin; Bilirubin beta-diglucuronide; L-Urobilinogen; I-Urobilinogen; D-Urobilinogen; L-Urobilin; Urobilin; D-Urobilin; Pheophytin a; Bacteriopheophytin; (3Z)-Phycoerythrobilin; (3Z)-Phytochromobilin; Precorrin 6Y; Precorrin 6X; Hydrogenobyrinate; Precorrin 3B; Precorrin 4; Precorrin 8X; Precorrin 5; Hydrogenobyrinate a,c diamide; Cob(II)yrinate a,c diamide; Cob(I)yrinate a,c diamide; Adenosyl cobyrinate a,c diamide; Adenosyl cobyrinate hexaamide; Adenosyl cobinamide; Adenosyl cobinamide phosphate; Adenosine-GDP-cobinamide; Bacteriochlorophyll a; Bacteriochlorophyll b; Cobalt-sirohydrochlorin; Cobalt-precorrin 4; Cobalt-precorrin 6; Cobalt-dihydro-precorrin 6; Cobalt-precorrin 8; 15,16-Dihydrobiliverdin; 13(1)-Hydroxy-magnesium-protoporphyrin IX 13-monomethyl ester; 13(1)-Oxo-magnesium-protoporphyrin IX 13-monomethyl ester; Divinylprotochlorophyllide; Divinyl chlorophyllide a; Divinylchlorophyll a; Zn-Bacteriochlorophyll a; L-Threonine O-3-phosphate; Fe2+; Fe3+; Heme A; Heme O; Cobalt-precorrin 5A; Cobalt-precorrin 5B; Cobalt-precorrin 7; 7(1)-Hydroxychlorophyllide a; Chlorophyllide b; Cobalt-factor III; Pheophorbide a; Red chlorophyll catabolite; Pyropheophorbide a; Primary fluorescent chlorophyll catabolite; 7(1)-Hydroxychlorophyll a; 3-Vinylbacteriochlorophyllide a; 3-Hydroxyethylbacteriochlorophyllide a; 3-Hydroxyethylchlorophyllide a; Bacteriochlorophyllide a; Bacteriochlorophyllide b; 8-Ethyl-12-methyl-3-vinylbacteriochlorophyllide d; Bacteriochlorophyllide d; Bacteriochlorophyllide c; Bacteriochlorophyll d; Bacteriochlorophyll c; Ferritin; 5-Oxo-delta-bilirubin; Geranylgeranyl bacteriochlorophyllide a; Fe-coproporphyrin III; 8,12-Diethyl-3-vinylbacteriochlorophyllide d; 12-Ethyl-8-propyl-3-vinylbacteriochlorophyllide d; 12-Ethyl-8-isobutyl-3-vinylbacteriochlorophyllide d; 8-Ethyl-12-methylbacteriochlorophyllide d; 8,12-Diethylbacteriochlorophyllide d; 12-Ethyl-8-propylbacteriochlorophyllide d; 12-Ethyl-8-isobutylbacteriochlorophyllide d; Geranylgeranyl bacteriochlorophyllide b; Nickel-sirohydrochlorin; Nickel-sirohydrochlorin a,c-diamide; 15,17(3)-Seco-F430-17(3)-acid; Bacteriochlorophyllide e; Biliverdin-IX-delta; Biliverdin-IX-beta; 5-Hydroxybenzimidazole; 12,18-Didecarboxysiroheme; Dihydro-heme d1; Heme d1; 5-Methoxybenzimidazole; 5-Methoxy-6-methylbenzimidazole

Modules complete in this genome
- Heme biosynthesis, plants and bacteria, glutamate => heme (M00121)
- Siroheme biosynthesis, glutamyl-tRNA => siroheme (M00846)

Related pathways
- Purine metabolism; Alanine, aspartate and glutamate metabolism; Glycine, serine and threonine metabolism; Riboflavin metabolism

References
- Woodcock SC et al. Effect of mutations in the transmethylase and dehydrogenase/chelatase domains of sirohaem synthase (CysG) on sirohaem and cobalamin biosynthesis. Biochem J 330:121-9 (1998) PMID:9461500
- Johansson P and Hederstedt L. Organization of genes for tetrapyrrole biosynthesis in gram--positive bacteria. Microbiology 145 ( Pt 3):529-38 (1999) doi:10.1099/13500872-145-3-529
- Maggio-Hall LA and Escalante-Semerena JC. In vitro synthesis of the nucleotide loop of cobalamin by Salmonella typhimurium enzymes. Proc Natl Acad Sci USA 96:11798-803 (1999) doi:10.1073/pnas.96.21.11798
- Roper JM et al. The enigma of cobalamin (Vitamin B12) biosynthesis in Porphyromonas gingivalis. Identification and characterization of a functional corrin pathway. J Biol Chem 275:40316-23 (2000) doi:10.1074/jbc.M007146200
- Scott AI and Roessner CA. Biosynthesis of cobalamin (vitamin B(12)). Biochem Soc Trans 30:613-20 (2002) doi:10.1042/bst0300613
- Warren MJ et al. The biosynthesis of adenosylcobalamin (vitamin B12). Nat Prod Rep 19:390-412 (2002) doi:10.1039/b108967f
- Roessner CA et al. Isolation and characterization of 14 additional genes specifying the anaerobic biosynthesis of cobalamin (vitamin B12) in Propionibacterium freudenreichii (P. shermanii). Microbiology 148:1845-53 (2002) doi:10.1099/00221287-148-6-1845
- Frankenberg N et al. Functional genomic analysis of the HY2 family of ferredoxin-dependent bilin reductases from oxygenic photosynthetic organisms. Plant Cell 13:965-78 (2001) doi:10.1105/tpc.13.4.965
- Chew AG and Bryant DA. Chlorophyll biosynthesis in bacteria: the origins of structural and functional diversity. Annu Rev Microbiol 61:113-29 (2007) doi:10.1146/annurev.micro.61.080706.093242
- Frigaard NU et al. Chlorobium tepidum: insights into the structure, physiology, and metabolism of a green sulfur bacterium derived from the complete genome sequence. Photosynth Res 78:93-117 (2003) doi:10.1023/B:PRES.0000004310.96189.b4
- Deery E et al. An enzyme-trap approach allows isolation of intermediates in cobalamin biosynthesis. Nat Chem Biol 8:933-40 (2012) doi:10.1038/nchembio.1086
- Moore SJ et al. Elucidation of the anaerobic pathway for the corrin component of cobalamin (vitamin B12). Proc Natl Acad Sci U S A 110:14906-11 (2013) doi:10.1073/pnas.1308098110
